Pathway: Peptidoglycan biosynthesis - Clostridium sp. SY8519
KEGG pathway cls00550
Organism: Clostridium sp. SY8519 (Prokaryotes > Bacteria > Clostridia > Clostridium)
Derived from the reference map by orthology, which does not show that the pathway is active here.
Only part of this genome's gene assignments is listed here.
Class: Metabolism > Glycan biosynthesis and metabolism

Reactions
  UDP-N-acetyl-alpha-D-glucosamine => UDP-N-acetyl-3-(1-carboxyvinyl)-D-glucosamine. Phosphoenolpyruvate + UDP-N-acetyl-alpha-D-glucosamine <=> UDP-N-acetyl-3-(1-carboxyvinyl)-D-glucosamine + Orthophosphate (R00660, EC 2.5.1.7). Catalysed by UDP-N-acetylglucosamine 1-carboxyvinyltransferase: CXIVA_11720.
  UDP-N-acetyl-3-(1-carboxyvinyl)-D-glucosamine => UDP-N-acetylmuramate. UDP-N-acetylmuramate + NAD+ <=> UDP-N-acetyl-3-(1-carboxyvinyl)-D-glucosamine + NADH + H+ (R03191, EC 1.3.1.98). Catalysed by UDP-N-acetylmuramate dehydrogenase: CXIVA_13200.
  UDP-N-acetylmuramate => UDP-N-acetylmuramoyl-L-alanine. ATP + UDP-N-acetylmuramate + L-Alanine <=> ADP + Orthophosphate + UDP-N-acetylmuramoyl-L-alanine (R03193, EC 6.3.2.8). Catalysed by UDP-N-acetylmuramate--alanine ligase: CXIVA_11650.
  UDP-N-acetylmuramoyl-L-alanine => UDP-N-acetylmuramoyl-L-alanyl-D-glutamate. ATP + UDP-N-acetylmuramoyl-L-alanine + D-Glutamate <=> ADP + Orthophosphate + UDP-N-acetylmuramoyl-L-alanyl-D-glutamate (R02783, EC 6.3.2.9). Catalysed by UDP-N-acetylmuramoylalanine--D-glutamate ligase: CXIVA_02550.
  UDP-N-acetylmuramoyl-L-alanyl-gamma-D-glutamyl-L-lysine + D-Alanyl-D-alanine => UDPMurNAc(oyl-L-Ala-D-gamma-Glu-L-Lys-D-Ala-D-Ala). ATP + UDP-N-acetylmuramoyl-L-alanyl-gamma-D-glutamyl-L-lysine + D-Alanyl-D-alanine <=> ADP + Orthophosphate + UDPMurNAc(oyl-L-Ala-D-gamma-Glu-L-Lys-D-Ala-D-Ala) (R04573, EC 6.3.2.10). Catalysed by UDP-N-acetylmuramoyl-tripeptide--D-alanyl-D-alanine ligase: CXIVA_08950.
  UDPMurNAc(oyl-L-Ala-D-gamma-Glu-L-Lys-D-Ala-D-Ala) + di-trans,poly-cis-Undecaprenyl phosphate => MurAc(oyl-L-Ala-D-gamma-Glu-L-Lys-D-Ala-D-Ala)-diphospho-undecaprenol. UDPMurNAc(oyl-L-Ala-D-gamma-Glu-L-Lys-D-Ala-D-Ala) + di-trans,poly-cis-Undecaprenyl phosphate <=> UMP + MurAc(oyl-L-Ala-D-gamma-Glu-L-Lys-D-Ala-D-Ala)-diphospho-undecaprenol (R05629, EC 2.7.8.13). Catalysed by phospho-N-acetylmuramoyl-pentapeptide-transferase: Rfe (CXIVA_02560).
  MurAc(oyl-L-Ala-D-gamma-Glu-L-Lys-D-Ala-D-Ala)-diphospho-undecaprenol => Undecaprenyl-diphospho-N-acetylmuramoyl-(N-acetylglucosamine)-L-alanyl-gamma-D-glutamyl-L-lysyl-D-alanyl-D-alanine. MurAc(oyl-L-Ala-D-gamma-Glu-L-Lys-D-Ala-D-Ala)-diphospho-undecaprenol + UDP-N-acetyl-alpha-D-glucosamine <=> Undecaprenyl-diphospho-N-acetylmuramoyl-(N-acetylglucosamine)-L-alanyl-gamma-D-glutamyl-L-lysyl-D-alanyl-D-alanine + UDP (R05662, EC 2.4.1.227). Catalysed by UDP-N-acetylglucosamine--N-acetylmuramyl-(pentapeptide) pyrophosphoryl-undecaprenol N-acetylglucosamine transferase: CXIVA_07600.
  UDP-N-acetylmuramoyl-L-alanyl-D-glutamate => UDP-N-acetylmuramoyl-L-alanyl-gamma-D-glutamyl-meso-2,6-diaminopimelate. ATP + UDP-N-acetylmuramoyl-L-alanyl-D-glutamate + meso-2,6-Diaminoheptanedioate <=> ADP + Orthophosphate + UDP-N-acetylmuramoyl-L-alanyl-gamma-D-glutamyl-meso-2,6-diaminopimelate (R02788, EC 6.3.2.13). Catalysed by UDP-N-acetylmuramoyl-L-alanyl-D-glutamate--2,6-diaminopimelate ligase: CXIVA_01040.
  UDP-N-acetylmuramoyl-L-alanyl-gamma-D-glutamyl-meso-2,6-diaminopimelate + D-Alanyl-D-alanine => UDP-N-acetylmuramoyl-L-alanyl-D-glutamyl-6-carboxy-L-lysyl-D-alanyl-D-alanine. ATP + UDP-N-acetylmuramoyl-L-alanyl-gamma-D-glutamyl-meso-2,6-diaminopimelate + D-Alanyl-D-alanine <=> ADP + Orthophosphate + UDP-N-acetylmuramoyl-L-alanyl-D-glutamyl-6-carboxy-L-lysyl-D-alanyl-D-alanine (R04617, EC 6.3.2.10). Catalysed by UDP-N-acetylmuramoyl-tripeptide--D-alanyl-D-alanine ligase: CXIVA_08950.
  UDP-N-acetylmuramoyl-L-alanyl-D-glutamyl-6-carboxy-L-lysyl-D-alanyl-D-alanine + di-trans,poly-cis-Undecaprenyl phosphate => Undecaprenyl-diphospho-N-acetylmuramoyl-L-alanyl-D-glutamyl-meso-2,6-diaminopimeloyl-D-alanyl-D-alanine. UDP-N-acetylmuramoyl-L-alanyl-D-glutamyl-6-carboxy-L-lysyl-D-alanyl-D-alanine + di-trans,poly-cis-Undecaprenyl phosphate <=> UMP + Undecaprenyl-diphospho-N-acetylmuramoyl-L-alanyl-D-glutamyl-meso-2,6-diaminopimeloyl-D-alanyl-D-alanine (R05630, EC 2.7.8.13). Catalysed by phospho-N-acetylmuramoyl-pentapeptide-transferase: Rfe.
  Undecaprenyl-diphospho-N-acetylmuramoyl-L-alanyl-D-glutamyl-meso-2,6-diaminopimeloyl-D-alanyl-D-alanine => Undecaprenyl-diphospho-N-acetylmuramoyl-(N-acetylglucosamine)-L-alanyl-D-glutamyl-meso-2,6-diaminopimeloyl-D-alanyl-D-alanine. Undecaprenyl-diphospho-N-acetylmuramoyl-L-alanyl-D-glutamyl-meso-2,6-diaminopimeloyl-D-alanyl-D-alanine + UDP-N-acetyl-alpha-D-glucosamine <=> Undecaprenyl-diphospho-N-acetylmuramoyl-(N-acetylglucosamine)-L-alanyl-D-glutamyl-meso-2,6-diaminopimeloyl-D-alanyl-D-alanine + UDP (R05032, EC 2.4.1.227). Catalysed by UDP-N-acetylglucosamine--N-acetylmuramyl-(pentapeptide) pyrophosphoryl-undecaprenol N-acetylglucosamine transferase: CXIVA_07600.
  UDP-N-acetyl-3-(1-carboxyvinyl)-D-glucosamine => UDP-N-acetylmuramate. UDP-N-acetylmuramate + NADP+ <=> UDP-N-acetyl-3-(1-carboxyvinyl)-D-glucosamine + NADPH + H+ (R03192, EC 1.3.1.98). Catalysed by UDP-N-acetylmuramate dehydrogenase: CXIVA_13200.
  D-Alanine <=> D-Alanyl-D-alanine. ATP + 2 D-Alanine <=> ADP + Orthophosphate + D-Alanyl-D-alanine (R01150, EC 6.3.2.4). Catalysed by D-alanine-D-alanine ligase: DdlA (CXIVA_08960).
  trans,trans-Farnesyl diphosphate => di-trans,poly-cis-Undecaprenyl diphosphate. trans,trans-Farnesyl diphosphate + 8 Isopentenyl diphosphate <=> di-trans,poly-cis-Undecaprenyl diphosphate + 8 Diphosphate (R06447, EC 2.5.1.31). Catalysed by undecaprenyl diphosphate synthase: CXIVA_23510.
  di-trans,poly-cis-Undecaprenyl diphosphate => di-trans,poly-cis-Undecaprenyl phosphate. di-trans,poly-cis-Undecaprenyl diphosphate + H2O <=> di-trans,poly-cis-Undecaprenyl phosphate + Orthophosphate (R05627, EC 3.6.1.27). Catalysed by undecaprenyl-diphosphatase: CXIVA_23550.

Other genes on the map
  FtsW (CXIVA_02540): bacterial cell division membrane protein [K03588; EC 2.4.99.28]
  CXIVA_23050: hypothetical protein [K03588; EC 2.4.99.28]
  CXIVA_23040: hypothetical protein [K05364]
  CXIVA_13290: hypothetical protein [K05366; EC 2.4.99.28, 3.4.16.4]
  CXIVA_22430: hypothetical protein [K05515; EC 3.4.16.4]
  CXIVA_11330: hypothetical protein [K07258; EC 3.4.16.4]
  CXIVA_22460: hypothetical protein [K07258; EC 3.4.16.4]
  CXIVA_02570: hypothetical protein [K08384]
  CXIVA_08870: hypothetical protein [K18770; EC 2.4.99.28, 3.4.16.4]
